Path2Models BMID000000140657: Phenylalanine metabolism
Organism: Aeromonas veronii (strain B565)
19 reactions and 23 genes.
The model assigns no subsystems; reactions are grouped by the KEGG pathway of their KEGG reaction, so a group may be only a fragment of its pathway. Arrows are two-way because the pipeline did not curate directions.

reaction | equation | compartment | EC | gene rule | PMID
L-Phenylalanine:2-oxoglutarate aminotransferase | 2-oxoglutarate + L-phenylalanine ⇌ keto-phenylpyruvate + L-glutamate | intracellular | 2.6.1.1, 2.6.1.24, 2.6.1.42, 2.6.1.5, 2.6.1.57, 2.6.1.58, 2.6.1.60, 2.6.1.7, 2.6.1.9 | B565_3541 or B565_1879 or MetaCyc_GHKF_3640_MONOMER or MetaCyc_GHKF_2578_MONOMER | -
Phenylpyruvate:oxygen oxidoreductase (hydroxylating,decarboxylating) | CO(2) + (2-hydroxyphenyl)acetate ⇌ keto-phenylpyruvate + dioxygen | intracellular | 1.13.11.27 | B565_1518 or MetaCyc_GHKF_1575_MONOMER | -
L-Phenylalanine,tetrahydrobiopterin:oxygen oxidoreductase (4-hydroxylating) | 5,6,7,8-tetrahydrobiopterin + dioxygen + L-phenylalanine ⇌ H2O + D-erythro-7,8-dihydrobiopterin + L-tyrosine zwitterion | intracellular | 1.14.16.1 | B565_1620 | -
L-Phenylalanine:oxygen 2-oxidoreductase (decarboxylating) | dioxygen + L-phenylalanine ⇌ CO(2) + 2-phenylacetamide | intracellular | 1.11.1.21, 1.11.1.7 | B565_0243 | -
2-phenylacetamide amidohydrolase | H(+) + H2O + 2-phenylacetamide ⇌ H(+) + NH4(+) + phenylacetate | intracellular | 3.5.1.4 | B565_0730 | -
D-phenylalanine:acceptor oxidoreductase (deaminating) | H2O + D-phenylalanine zwitterion + an oxidized electron acceptor ⇌ NH4(+) + keto-phenylpyruvate + AH2 | intracellular | 1.4.99.1 | B565_2096 | -
L-phenylalanine:NAD+ oxidoreductase (deaminating) | H2O + NAD(+) + L-phenylalanine ⇌ H(+) + NADH(2-) + NH4(+) + keto-phenylpyruvate | intracellular | 1.4.1.20, 1.4.1.9 | B565_1879 or B565_3541 | -
acetaldehyde:NAD+ oxidoreductase (CoA-acetylating) | H(+) + NADH(2-) + acetyl-CoA(4-) ⇌ CoA + acetaldehyde + NAD(+) | intracellular | 1.2.1.10 | B565_1387 or MetaCyc_GHKF_3047_MONOMER or MetaCyc_GHKF_3955_MONOMER | -
(S)-3-hydroxyacyl-CoA:NAD+ oxidoreductase | H(+) + NADH(2-) + 3-oxoadipyl-CoA(5-) ⇌ 3-hydroxyadipyl-CoA + NAD(+) | intracellular | 1.1.1.157, 1.1.1.35 | B565_2037 or B565_3934 or MetaCyc_GHKF_4071_MONOMER | -
(3S)-3-hydroxyacyl-CoA hydro-lyase | H2O + 2,3-didehydroadipoyl-CoA ⇌ 3-hydroxyadipyl-CoA | intracellular | 4.2.1.17 | B565_2037 or B565_3934 | -
Phenylethylalcohol:NAD+ oxidoreductase | H(+) + NADH(2-) + phenylacetaldehyde ⇌ 2-phenylethanol + NAD(+) | intracellular | 1.1.1.1, 1.1.1.90 | MetaCyc_GHKF_1408_MONOMER or MetaCyc_GHKF_3900_MONOMER | -
L-Phenylalanine:oxygen oxidoreductase (deaminating) | H2O + dioxygen + L-phenylalanine ⇌ NH4(+) + keto-phenylpyruvate + hydrogen peroxide | intracellular | 1.4.3.2 | B565_1879 or B565_3541 | -
L-phenylalanine:pyruvate aminotransferase | pyruvate + L-phenylalanine ⇌ keto-phenylpyruvate + L-alanine zwitterion | intracellular | 2.6.1.58 | B565_1879 or B565_3541 | -
Phenylacetate:CoA ligase | diphosphate(3-) + AMP + phenylacetyl-CoA(4-) ⇌ CoA + ATP + phenylacetate | intracellular | 6.2.1.-, 6.2.1.30 | B565_2945 or MetaCyc_GHKF_3033_MONOMER | -
phenylacetyl-CoA:oxygen oxidoreductase (1,2-epoxidizing) | H2O + 2-(1,2-epoxy-1,2-dihydrophenyl)acetyl-CoA + NADP(+) ⇌ H(+) + dioxygen + phenylacetyl-CoA(4-) + NADPH | intracellular | 1.14.13.149 | - | -
Succinyl-CoA:acetyl-CoA C-acyltransferase | CoA + 3-oxoadipyl-CoA(5-) ⇌ acetyl-CoA(4-) + succinyl-CoA(5-) | intracellular | 2.3.1.-, 2.3.1.16, 2.3.1.174 | B565_2038 or B565_3935 | -
2-oxepin-2(3H)-ylideneacetyl-CoA hydrolyase | H2O + oxepin-CoA ⇌ 3-oxo-5,6-dehydrosuberyl-CoA semialdehyde | intracellular | 3.7.1.16 | - | -
3-oxo-5,6-dehydrosuberyl-CoA semialdehyde:NADP+ oxidoreductase | H2O + 3-oxo-5,6-dehydrosuberyl-CoA semialdehyde + NADP(+) ⇌ 2 H(+) + 3-oxo-5,6-dehydrosuberyl-CoA + NADPH | intracellular | 1.17.1.7 | - | -
2-(1,2-epoxy-1,2-dihydrophenyl)acetyl-CoA isomerase | oxepin-CoA ⇌ 2-(1,2-epoxy-1,2-dihydrophenyl)acetyl-CoA | intracellular | 5.3.3.18 | MetaCyc_GHKF_604_MONOMER | -